A KEGG organism pathway
Organism: Staphylococcus aureus subsp. aureus ST398 (MRSA) (Prokaryotes > Bacteria > Bacilli > Staphylococcus)
The steps and any description are KEGG's general ones. This genome's genes are matched to them by orthology.

## Reactions
  4-Methylcatechol => 2-Hydroxy-5-methyl-cis,cis-muconic semialdehyde. 4-Methylcatechol + Oxygen <=> 2-Hydroxy-5-methyl-cis,cis-muconic semialdehyde (R05295, EC 1.13.11.2). Catalysed by catechol 2,3-dioxygenase: SAPIG1192, SAPIG2574.
  2-Hydroxy-5-methyl-cis,cis-muconate <=> 2-Oxo-5-methyl-cis-muconate (R05389, EC 5.3.2.6). Catalysed by 4-oxalocrotonate tautomerase: SAPIG1364.
  2,3-Dihydroxytoluene => 2-Hydroxy-6-keto-2,4-heptadienoate. 2,3-Dihydroxytoluene + Oxygen <=> 2-Hydroxy-6-keto-2,4-heptadienoate (R04089, EC 1.13.11.2). Catalysed by catechol 2,3-dioxygenase: SAPIG1192, SAPIG2574.

Name of this pathway: Xylene degradation - Staphylococcus aureus subsp. aureus ST398 (MRSA)
KEGG pathway sug00622
Class: Metabolism > Xenobiotics biodegradation and metabolism
